Arnold2014_WT_Cntl_Loopless_Rmin (HAHerrmann/FluxSamplingCol0Fum2): genome-scale metabolic model of Arabidopsis thaliana
File Arnold2014_WT_Cntl_Loopless_Rmin.xml in the GitHub repository HAHerrmann/FluxSamplingCol0Fum2.

The model has 552 reactions, 504 metabolites and 633 genes. Metabolites by compartment: chloroplast 201, cytosol 156, mitochondrion 91, peroxisome 54, lumen 1, intermembraneSpace 1.

Subsystems (reactions, genes):
- transport: 124, 0
- export: 89, 0
- nucleotide metabolism: 20, 21
- pyruvate metabolism: 19, 24
- proline synthesis: 13, 7
- photorespiration: 11, 29
- histidine synthesis: 10, 11
- IMP synthesis: 10, 12
- starch degradation: 8, 10
- glycolysis: 8, 28
- import: 8, 0
- Shikimate pathway: 7, 10
- arginine synthesis: 7, 8
- glutamate synthesis: 7, 9
- glycine synthesis: 7, 17
- lysine synthesis: 7, 11
- starch synthesis: 6, 15
- cysteine synthesis: 6, 13
- isoleucine synthesis: 6, 9
- leucine synthesis: 6, 14
- methionine synthesis: 6, 13
- tryptophan synthesis: 6, 15
- light reactions: 5, 55
- Calvin-Benson cycle: 5, 19
- tricarboxylic acid cycle: 5, 16
- pentose phosphate pathway: 5, 15
- aspartate synthesis: 5, 11
- glutamate degradation: 5, 12
- proline degradation: 5, 3
- UMP synthesis: 5, 4
- Calvin-Benson cycle, glycolysis: 4, 13
- Calvin-Benson cycle, pentose phosphate pathway: 4, 6
- sucrose synthesis: 4, 6
- gluconeogenesis, glycolysis: 4, 12
- tricarboxylic acid cycle, glyoxylate cycle: 4, 8
- oxidative phosphorylation: 4, 66
- ADN salvage: 4, 10
- sulfur assimilation: 4, 11
- leucine synthesis, valine synthesis: 4, 4
- biomass reaction: 4, 0
- sucrose synthesis, gluconeogenesis, glycolysis: 3, 10
- sucrose degradation: 3, 10
- cellulose synthesis: 3, 10
- gluconeogenesis: 3, 11
- pyruvate decarboxylation: 3, 7
- pyrophosphate recycling: 3, 9
- THF recycling: 3, 4
- nitrate assimilation: 3, 4
- alanine synthesis: 3, 4
- glutamine synthesis: 3, 7
- methionine synthesis, threonine synthesis: 3, 4
- serine synthesis: 3, 6
- GMP synthesis: 3, 5
- maintenance: 3, 0
- Exchange and demand reactions: 3, 0
- trehalose synthesis: 2, 13
- photorespiration, glycine synthesis: 2, 4
- actyl-coenzyme A synthesis: 2, 7
- fatty acid synthesis: 2, 7
- carbon fixation: 2, 14
- methionine synthesis, THF recycling: 2, 10
- phenylalanine synthesis, tyrosine synthesis: 2, 4
- AMP synthesis: 2, 4
- starch degradation, sucrose degradation: 1, 1
- sucrose synthesis, sucrose degradation, gluconeogenesis: 1, 3
- sucrose synthesis, sucrose degradation: 1, 3
- sucrose synthesis, sucrose degradation, pyrophosphate recycling: 1, 2
- pyruvate decarboxylation, tricarboxylic acid cycle: 1, 3
- tricarboxylic acid cycle, oxidative phosphorylation: 1, 12
- PRPP synthesis: 1, 4
- TRX recycling: 1, 4
- arginine synthesis, UMP synthesis: 1, 2
- arginine synthesis, IMP synthesis, AMP synthesis: 1, 1
- asparagine synthesis, lysine synthesis, methionine synthesis: 1, 3
- isoleucine synthesis, leucine synthesis, valine synthesis: 1, 2
- lysine synthesis, methionine synthesis, threonine synthesis: 1, 6
- phenylalanine synthesis: 1, 6
- serine racemization: 1, 1
- threonine synthesis: 1, 3
- tyrosine synthesis: 1, 1
- valine synthesis: 1, 3
- CTP synthesis: 1, 5
- im-/export: 1, 0

Biomass reaction Carbon limiting biomass: 2.27742 Maltose [cytosol] + 0.40478 Guanosine triphosphate [cytosol] + 0.49638 Cytidine triphosphate [cytosol] + 363.883 Cellulose, 2 repeat units [cytosol] + 1.30199 Succinate [mitochondrion] + 64.1977 Arginine [cytosol] + 27.9121 Cysteine [cytosol] + 0.68091 2-Deoxyadenosine 5-triphosphate [cytosol] + 0.61307 Uridine triphosphate [cytosol] + 45.7267 Glutamine [cytosol] + 245.77 Glycine [cytosol] + 132.782 Serine [cytosol] + 61.8204 Asparagine [cytosol] + 125.429 Threonine [cytosol] + 0.58559 Adenosine triphosphate [cytosol] + 103.376 Glutamate [cytosol] + 0.37141 2-Deoxyguanosine 5-triphosphate [cytosol] + 45.3982 Sucrose [cytosol] + 0.31189 Shikimate [chloroplast] + 30.3798 Methionine [cytosol] + 142.422 Leucine [cytosol] + 90.6841 Aspartate [cytosol] + 96.8832 Proline [cytosol] + 5.53164 Urea [mitochondrion] + 14.7742 Fructose [cytosol] + 14.6073 Ornithine [chloroplast] + 131.213 Valine [cytosol] + 77.5839 Fumarate [mitochondrion] + 0.40366 2-Deoxycytidine 5-triphosphate [cytosol] + 92.8976 Lysine [cytosol] + 0.69281 2-Deoxythymidine 5-triphosphate [cytosol] + 0.15305 GABA, 4-Aminobutyrate [cytosol] + 29.8197 Histidine [cytosol] + 42.3346 Tyrosine [cytosol] + 59.6508 Phenylalanine [cytosol] + 207.461 Alanine [cytosol] + 80.5717 Isoleucine [cytosol] + 779.97 Malonyl-acyl-carrier-protein [chloroplast] + 38.112 Malate [mitochondrion] + 15.0859 Tryptophan [cytosol] + 33.8494 Glucose [cytosol] + 1.15818 Trehalose [cytosol] + 227.347 Starch, X+2 glucose units [chloroplast] => 2673.89 H+, proton [chloroplast] + 779.97 Acyl-carrier protein [chloroplast]

Biomass reaction Nitrogen limiting biomass: 5.37965 Maltose [cytosol] + 0.42916 Guanosine triphosphate [cytosol] + 0.52628 Cytidine triphosphate [cytosol] + 363.883 Cellulose, 2 repeat units [cytosol] + 1.62992 Succinate [mitochondrion] + 142.535 Arginine [cytosol] + 47.3624 Cysteine [cytosol] + 0.72193 2-Deoxyadenosine 5-triphosphate [cytosol] + 0.65 Uridine triphosphate [cytosol] + 84.1204 Glutamine [cytosol] + 415.158 Glycine [cytosol] + 224.023 Serine [cytosol] + 110.85 Asparagine [cytosol] + 204.616 Threonine [cytosol] + 0.62086 Adenosine triphosphate [cytosol] + 176.895 Glutamate [cytosol] + 0.39378 2-Deoxyguanosine 5-triphosphate [cytosol] + 87.0151 Sucrose [cytosol] + 0.19059 Shikimate [chloroplast] + 51.8182 Methionine [cytosol] + 241.743 Leucine [cytosol] + 154.489 Aspartate [cytosol] + 164.003 Proline [cytosol] + 10.3653 Urea [mitochondrion] + 10.6691 Fructose [cytosol] + 9.64682 Ornithine [chloroplast] + 222.618 Valine [cytosol] + 11.5874 Fumarate [mitochondrion] + 0.42798 2-Deoxycytidine 5-triphosphate [cytosol] + 159.107 Lysine [cytosol] + 0.73455 2-Deoxythymidine 5-triphosphate [cytosol] + 0.58323 GABA, 4-Aminobutyrate [cytosol] + 50.5994 Histidine [cytosol] + 71.7365 Tyrosine [cytosol] + 101.656 Phenylalanine [cytosol] + 351.016 Alanine [cytosol] + 136.842 Isoleucine [cytosol] + 826.957 Malonyl-acyl-carrier-protein [chloroplast] + 10.8986 Malate [mitochondrion] + 26.6481 Tryptophan [cytosol] + 23.5392 Glucose [cytosol] + 2.82436 Trehalose [cytosol] + 335.543 Starch, X+2 glucose units [chloroplast] => 5581.92 H+, proton [chloroplast] + 826.957 Acyl-carrier protein [chloroplast]